One subsystem of Faecalibacterium_SEED_model (itsamit/Type-2-diabetes), a genome-scale metabolic model of an organism or community that the file does not name: 6 reactions and 1 gene.
The model file names no subsystems; reactions are grouped by the subsystem or pathway that their identifiers have in BiGG, VMH, KEGG or MetaCyc, so a group may be only a fragment of its pathway.

1. hydroxycinnamoyl CoA anthocyanidin 3 5 diglucoside 5 O glucoside 6 O hydroxycinnamoyltransferase, EC 2.3.1.153
   4-Coumaroyl-CoA + Pelargonin ⇌ CoA + Pelargonidin 3-O-beta-D-glucoside 5-O-(6-coumaroyl-beta-D-glucoside)  (cytosol_0)
   Genes: fig|6666666.1102738.peg.3060

2. hydroxycinnamoyl CoA anthocyanidin 3 5 diglucoside 5 O glucoside 6 O hydroxycinnamoyltransferase, EC 2.3.1.153
   Caffeoyl-CoA + Cyanin ⇌ CoA + Cyanidin 3-glucoside 5-caffeoylglucoside  (cytosol_0)
   Genes: fig|6666666.1102738.peg.3060

3. hydroxycinnamoyl CoA anthocyanidin 3 5 diglucoside 5 O glucoside 6 O hydroxycinnamoyltransferase, EC 2.3.1.153
   Caffeoyl-CoA + Delphin ⇌ CoA + Delphinidin 3-glucoside 5-caffoyl-glucoside  (cytosol_0)
   Genes: fig|6666666.1102738.peg.3060

4. hydroxycinnamoyl CoA anthocyanidin 3 5 diglucoside 5 O glucoside 6 O hydroxycinnamoyltransferase, EC 2.3.1.153
   4-Coumaroyl-CoA + Delphin ⇌ CoA + Delphinidin 3-O-beta-D-glucoside 5-O-(6-coumaroyl-beta-D-glucoside)  (cytosol_0)
   Genes: fig|6666666.1102738.peg.3060

5. hydroxycinnamoyl CoA anthocyanidin 3 5 diglucoside 5 O glucoside 6 O hydroxycinnamoyltransferase, EC 2.3.1.153
   Caffeoyl-CoA + Pelargonin ⇌ CoA + Pelargonidin 3-glucoside 5-caffeoylglucoside  (cytosol_0)
   Genes: fig|6666666.1102738.peg.3060

6. hydroxycinnamoyl CoA anthocyanidin 3 5 diglucoside 5 O glucoside 6 O hydroxycinnamoyltransferase, EC 2.3.1.153
   4-Coumaroyl-CoA + Cyanin ⇌ CoA + Cyanidin 3-O-beta-D-glucoside 5-O-(6-coumaroyl-beta-D-glucoside)  (cytosol_0)
   Genes: fig|6666666.1102738.peg.3060

Subsystem: Anthocyanin biosynthesis